# Cardiolipin Biosynthesis CL(18:2(9Z,12Z)/20:3(11Z,14Z,17Z)/20:3(11Z,14Z,17Z)/22:5(7Z,10Z,13Z,16Z,19Z)) (PW249910)

Organism: Homo sapiens
Category: Metabolic

## Description
Cardiolipin (CL) is an important component of the inner mitochondrial membrane where it constitutes about 20% of the total lipid composition. It is essential for the optimal function of numerous enzymes that are involved in mitochondrial energy metabolism (Wikipedia). Cardiolipin biosynthesis occurs mainly in the mitochondria, but there also exists an alternative synthesis route for CDP-diacylglycerol that takes place in the endoplasmic reticulum. This second route may supplement this pathway. All membrane-localized enzymes are coloured dark green in the image. First, dihydroxyacetone phosphate (or glycerone phosphate) from glycolysis is used by the cytosolic enzyme glycerol-3-phosphate dehydrogenase [NAD(+)] to synthesize sn-glycerol 3-phosphate. Second, the mitochondrial outer membrane enzyme glycerol-3-phosphate acyltransferase esterifies an acyl-group to the sn-1 position of sn-glycerol 3-phosphate to form 1-acyl-sn-glycerol 3-phosphate (lysophosphatidic acid or LPA). Third, the enzyme 1-acyl-sn-glycerol-3-phosphate acyltransferase converts LPA into phosphatidic acid (PA or 1,2-diacyl-sn-glycerol 3-phosphate) by esterifying an acyl-group to the sn-2 position of the glycerol backbone. PA is then transferred to the inner mitochondrial membrane to continue cardiolipin synthesis. Fourth, magnesium-dependent phosphatidate cytidylyltransferase catalyzes the conversion of PA into CDP-diacylglycerol. Fifth, CDP-diacylglycerol--glycerol-3-phosphate 3-phosphatidyltransferase synthesizes phosphatidylglycerophosphate (PGP). Sixth, phosphatidylglycerophosphatase and protein-tyrosine phosphatase dephosphorylates PGP to form phosphatidylglycerol (PG). Last, cardiolipin synthase catalyzes the synthesis of cardiolipin by transferring a phosphatidyl group from a second CDP-diacylglycerol to PG. It requires a divalent metal cation cofactor.

## Proteins
Glycerol-3-phosphate dehydrogenase [NAD(+)], cytoplasmic (GPD1, P21695); 1-Acyl-sn-glycerol-3-phosphate acyltransferase epsilon (AGPAT5, Q9NUQ2); Phosphatidate cytidylyltransferase 2 (CDS2, O95674); CDP-diacylglycerol--glycerol-3-phosphate 3-phosphatidyltransferase, mitochondrial (PGS1, Q32NB8); Phosphatidylglycerophosphatase and protein-tyrosine phosphatase 1 (PTPMT1, Q8WUK0); Cardiolipin synthase (CRLS1, Q9UJA2); Glycerol-3-phosphate acyltransferase

## Genes in the diagram
GPAM

## Metabolites
Coenzyme A; Cytidine monophosphate; Cytidine triphosphate; Dihydroxyacetone phosphate; Eicosatrienoyl-CoA; Glycerol 3-phosphate; Hydrogen Ion; Linoleoyl-CoA; LysoPA(18:2(9Z,12Z)/0:0); NAD; NADH; PG(16:0/16:0); Phosphate; Pyrophosphate; Water

## Reactions among these elements
1. Dihydroxyacetone phosphate + NADH => Glycerol 3-phosphate + NAD; catalysed by Glycerol-3-phosphate dehydrogenase [NAD(+)], cytoplasmic (GPD1)
2. Linoleoyl-CoA + Glycerol 3-phosphate => Coenzyme A + LysoPA(18:2(9Z,12Z)/0:0); catalysed by Glycerol-3-phosphate acyltransferase (GPAM), glycerol-3-phosphate acyltransferase

## References
PMID 16678169, PMID 21173190, PMID 22409430, PMID 16460752